One subsystem of Lactobacillus kefiranofaciens subsp. kefirgranum DSM 10550 = JCM 8572 (Tjmoutinho/Lactobacillus), a genome-scale metabolic model of Lactobacillus kefiranofaciens subsp. kefirgranum DSM 10550 = JCM 8572: 3 reactions and 5 genes.
The model file names no subsystems; reactions are grouped by the subsystem or pathway that their identifiers have in BiGG, VMH, KEGG or MetaCyc, so a group may be only a fragment of its pathway.

- NAD + 4-Hydroxy-5-phenyltetrahydro-1,3-oxazin-2-one <-> NADH + H+ + 5-Phenyl-1,3-oxazinane-2,4-dione in the cytosol. 4-hydroxy-5-phenyltetrahydro-1,3-oxazin-2-one:NAD+ oxidoreductase (EC 1.1.1.1), encoded by 1423828_._3_._peg_._1949 or 1423828_._3_._peg_._2289 or 1423828_._3_._peg_._2290 or 1423828_._3_._peg_._2291 or 1423828_._3_._peg_._2535.
- NADH + H+ + Aldophosphamide <-> NAD + Alcophosphamide in the cytosol. alcophosphamide:NAD+ oxidoreductase (EC 1.1.1.1), encoded by 1423828_._3_._peg_._1949 or 1423828_._3_._peg_._2289 or 1423828_._3_._peg_._2290 or 1423828_._3_._peg_._2291 or 1423828_._3_._peg_._2535.
- NAD + 2-Phenyl-1,3-propanediol monocarbamate <-> NADH + H+ + 3-Carbamoyl-2-phenylpropionaldehyde in the cytosol. 2-phenyl-1,3-propanediol monocarbamate:NAD+ oxidoreductase (EC 1.1.1.1), encoded by 1423828_._3_._peg_._1949 or 1423828_._3_._peg_._2289 or 1423828_._3_._peg_._2290 or 1423828_._3_._peg_._2291 or 1423828_._3_._peg_._2535.

Subsystem: Drug metabolism - cytochrome P450